Sphingolipid metabolism in Cutibacterium acnes
Subsystem of 1747.94 (emmamglass/PATHGENN), a genome-scale metabolic model of Cutibacterium acnes. It holds 4 reactions and 7 genes.
The model file names no subsystems; reactions are grouped by the subsystem or pathway that their identifiers have in BiGG, VMH, KEGG or MetaCyc, so a group may be only a fragment of its pathway.
Identifiers like ttm:Tthe_1930 are KEGG genes, often of other species, which seem to stand in for this genome's matching genes.

1. R06099, EC 3.2.1.23
   LacCer + H2O <-> alpha-D-Galactose + Glucocerebroside  (cytosol)
   Genes: ttm:Tthe_1930 or cacn:RN83_08835

2. UDPglucose:N-acylsphingosine D-glucosyltransferase, EC 2.4.1.80
   Ceramide + UDP-glucose <-> Glucocerebroside + UDP  (cytosol)
   Genes: samy:DB32_003881

3. Acylneuraminyl hydrolase, EC 3.2.1.18
   Cerebroside + 5-acetamido-3,5-dideoxy-D-glycero-beta-D-galacto-non-2-ulopyranosonate <-> GM4 + H2O  (cytosol)
   Genes: cacn:RN83_03985 or paw:PAZ_c07290 or pad:TIIST44_00800

4. N-Acylsphingosine amidohydrolase, EC 3.5.1.23
   H2O + Ceramide <-> Sphingoid + Fatty acid  (cytosol)
   Genes: nfr:ERS450000_03561

Genes: ttm:Tthe_1930, cacn:RN83_08835, samy:DB32_003881, cacn:RN83_03985, paw:PAZ_c07290, pad:TIIST44_00800, nfr:ERS450000_03561